One subsystem of blankName (QuantitativeBiology/ai-hackathon-humangem), a genome-scale metabolic model of Homo sapiens: 27 reactions and 12 genes.

reaction | equation | compartment | EC | gene rule | PMID
GTP 7,8-8,9-dihydrolase | GTP + H2O → 6-[(1S,2R)-1,2-dihydroxy-3-triphosphooxypropyl]-7,8-dihydropterin + formate + H+ | cytosol | 3.5.4.16 | GCH1 | 10727395
2-amino-4-hydroxy-6-(erythro-1,2,3-trihydroxypropyl) dihydropteridine triphosphate lyase | 6-[(1S,2R)-1,2-dihydroxy-3-triphosphooxypropyl]-7,8-dihydropterin → 6-pyruvoyltetrahydropterin + triphosphate | cytosol | 4.2.3.12 | PTS | 7493990
tetrahydrobiopterin:NADP+ oxidoreductase (6-pyruvoyltetrahydropterin-forming) | 6-pyruvoyltetrahydropterin + 2 H+ + 2 NADPH ⇌ 2 NADP+ + tetrahydrobiopterin | cytosol | 1.1.1.153 | SPR | -
5,6,7,8-tetrahydrobiopterin:NADP+ oxidoreductase | dihydrobiopterin + H+ + NADPH ⇌ NADP+ + tetrahydrobiopterin | cytosol | 1.5.1.34 | QDPR | 7317032
L-Tryptophan, Tetrahydrobiopterin:Oxygen Oxidoreductase (5-Hydroxylating) | O2 + tetrahydrobiopterin + tryptophan → 5-hydroxy-L-tryptophan + dihydrobiopterin + H2O | cytosol | 1.14.16.4 | TPH1 or TPH2 | -
MAR08740 | 5-methyl-THF + dihydrobiopterin → 5,10-methylene-THF + H+ + tetrahydrobiopterin | cytosol | - | - | -
6-Lactoyl-5,6,7,8-tetrahydropterin:NADP+ 2'-oxidoreductase | 6-pyruvoyltetrahydropterin + H+ + NADPH → 6-lactoyl-5,6,7,8-tetrahydropterin + NADP+ | cytosol | 1.1.1.153, 1.1.1.220 | SPR | 1883349, 2511841
tetrahydrobiopterin:NADP+ oxidoreductase | 6-lactoyl-5,6,7,8-tetrahydropterin + H+ + NADPH → NADP+ + tetrahydrobiopterin | cytosol | 1.1.1.153 | SPR | 1883349
7,8-dihydroneopterin-3'-triphosphate phosphohydrolase (alkaline optimum) | 6-[(1S,2R)-1,2-dihydroxy-3-triphosphooxypropyl]-7,8-dihydropterin + 3 H2O → dihydroneopterin + 2 H+ + 3 Pi | cytosol | 3.1.3.1 | ALPL or ALPP or ALPG or ALPI | 1730777
2-amino-4-hydroxy-6-(erythro-1,2,3-trihydroxypropyl) dihydropteridine triphosphate hydrolase | 2,5-diamino-6-(5-triphosphoryl-3,4-trihydroxy-2-oxopentyl)-amino-4-oxopyrimidine ⇌ 6-[(1S,2R)-1,2-dihydroxy-3-triphosphooxypropyl]-7,8-dihydropterin + H2O | cytosol | 3.5.4.16 | GCH1 | 10727395
formamidopyrimidine nucleoside triphosphate amidohydrolase | 2,5-diaminopyrimidine nucleoside triphosphate + formate + H+ ⇌ formamidopyrimidine nucleoside triphosphate + H2O | cytosol | 3.5.4.16 | GCH1 | 10727395
GTP 7,8-8,9-dihydrolase | GTP + H2O → 6-[(1S,2R)-1,2-dihydroxy-3-triphosphooxypropyl]-7,8-dihydropterin + formate + H+ | nucleus | 3.5.4.16 | GCH1 | 10727395
2-amino-4-hydroxy-6-(erythro-1,2,3-trihydroxypropyl) dihydropteridine triphosphate hydrolase | 2,5-diamino-6-(5-triphosphoryl-3,4-trihydroxy-2-oxopentyl)-amino-4-oxopyrimidine ⇌ 6-[(1S,2R)-1,2-dihydroxy-3-triphosphooxypropyl]-7,8-dihydropterin + H2O | nucleus | 3.5.4.16 | GCH1 | 10727395
2-amino-4-hydroxy-6-(erythro-1,2,3-trihydroxypropyl) dihydropteridine triphosphate lyase | 6-[(1S,2R)-1,2-dihydroxy-3-triphosphooxypropyl]-7,8-dihydropterin → 6-pyruvoyltetrahydropterin + triphosphate | nucleus | 4.2.3.12 | PTS | -
tetrahydrobiopterin:NADP+ oxidoreductase (6-pyruvoyltetrahydropterin-forming) | 6-pyruvoyltetrahydropterin + 2 H+ + 2 NADPH → 2 NADP+ + tetrahydrobiopterin | nucleus | 1.1.1.153 | SPR | -
formamidopyrimidine nucleoside triphosphate amidohydrolase | 2,5-diaminopyrimidine nucleoside triphosphate + formate + H+ ⇌ formamidopyrimidine nucleoside triphosphate + H2O | nucleus | 3.5.4.16 | GCH1 | 10727395
GTP 8,9-hydrolase | GTP + H2O → formamidopyrimidine nucleoside triphosphate | cytosol | 3.5.4.16 | GCH1 | 10727395
GTP 8,9-hydrolase | GTP + H2O → formamidopyrimidine nucleoside triphosphate | nucleus | 3.5.4.16 | GCH1 | 10727395
MAR04539 | 4alpha-hydroxytetrahydrobiopterin ⇌ H2O + O2-4a-cyclic-tetrahydrobiopterin | cytosol | 4.2.1.96 | PCBD2 or PCBD1 | 10727395, 8921004, 10727395, 10727395, 10727395
MAR04541 | O2-4a-cyclic-tetrahydrobiopterin ⇌ quinonoid dihydrobiopterin | cytosol | 4.2.1.96 | PCBD2 or PCBD1 | -
4a-hydroxytetrahydrobiopterin hydro-lyase | 4alpha-hydroxytetrahydrobiopterin ⇌ H2O + quinonoid dihydrobiopterin | cytosol | 4.2.1.96 | PCBD2 or PCBD1 | 1988938, 1355046, 10727395
MAR04540 | 4alpha-hydroxytetrahydrobiopterin ⇌ H2O + O2-4a-cyclic-tetrahydrobiopterin | nucleus | 4.2.1.96 | PCBD2 or PCBD1 | 10727395, 8921004, 10727395, 10727395, 10727395
MAR04542 | O2-4a-cyclic-tetrahydrobiopterin ⇌ quinonoid dihydrobiopterin | nucleus | 4.2.1.96 | PCBD2 or PCBD1 | 8921004
4a-hydroxytetrahydrobiopterin hydro-lyase | 4alpha-hydroxytetrahydrobiopterin ⇌ H2O + quinonoid dihydrobiopterin | nucleus | 4.2.1.96 | PCBD2 or PCBD1 | 1988938, 1355046, 10727395
2,5-diaminopyrimidine nucleoside triphosphate mutase | 2,5-diamino-6-(5-triphosphoryl-3,4-trihydroxy-2-oxopentyl)-amino-4-oxopyrimidine ⇌ 2,5-diaminopyrimidine nucleoside triphosphate | cytosol | 3.5.4.16 | GCH1 | 10727395
2,5-diaminopyrimidine nucleoside triphosphate mutase | 2,5-diamino-6-(5-triphosphoryl-3,4-trihydroxy-2-oxopentyl)-amino-4-oxopyrimidine ⇌ 2,5-diaminopyrimidine nucleoside triphosphate | nucleus | 3.5.4.16 | GCH1 | 10727395
4a-hydroxytetrahydrobiopterin hydro-lyase | 4alpha-hydroxytetrahydrobiopterin → dihydrobiopterin + H2O | cytosol | 4.2.1.96 | PCBD2 or PCBD1 | -

Subsystem: Biopterin metabolism